Path2Models BMID000000141400: Biosynthesis of siderophore group nonribosomal peptides
Organism: Lawsonia intracellularis (strain PHE/MN1-00)
1 reaction.
The model assigns no subsystems; reactions are grouped by the KEGG pathway of their KEGG reaction, so a group may be only a fragment of its pathway. Arrows are two-way because the pipeline did not curate directions.

reaction | equation | compartment | EC | gene rule | PMID
MNXR3070_i: chorismate hydroxymutase | chorismate(2-) <=> isochorismate(2-) | intracellular | 5.4.4.2, 5.4.99.6 | - | -